One subsystem of EMBL GEMs Kandleria vitulina DSM 20405, a genome-scale metabolic model of Kandleria vitulina DSM 20405: 9 reactions and 11 genes.
The model file names no subsystems; reactions are grouped by the subsystem or pathway that their identifiers have in BiGG, VMH, KEGG or MetaCyc, so a group may be only a fragment of its pathway.

- 1-(5-Phosphoribosyl)-5-[(5-phosphoribosylamino)methylideneamino]imidazole-4-carboxamide <-> 5-[(5-phospho-1-deoxyribulos-1-ylamino)methylideneamino]-1-(5-phosphoribosyl)imidazole-4-carboxamide in the cytosol. 1-(5-phosphoribosyl)-5-[(5-phosphoribosylamino)methylideneamino)imidazole-4-carboxamide isomerase (EC 5.3.1.16), encoded by WP_029073025.1.
- L-Glutamine + 5-[(5-phospho-1-deoxyribulos-1-ylamino)methylideneamino]-1-(5-phosphoribosyl)imidazole-4-carboxamide -> 5-Amino-1-(5-Phospho-D-ribosyl)imidazole-4-carboxamide + D-erythro-1-(Imidazol-4-yl)glycerol 3-phosphate + L-Glutamate + H+ in the cytosol. Imidazole-glycerol-3-phosphate synthase (EC 4.1.3.-), encoded by WP_029071238.1 and WP_029073024.1.
- D-erythro-1-(Imidazol-4-yl)glycerol 3-phosphate -> H2O + 3-(Imidazol-4-yl)-2-oxopropyl phosphate in the cytosol. Imidazoleglycerol-phosphate dehydratase (EC 4.2.1.19), encoded by WP_029071237.1.
- L-Glutamate + 3-(Imidazol-4-yl)-2-oxopropyl phosphate -> 2-Oxoglutarate + L-Histidinol phosphate in the cytosol. Histidinol-phosphate transaminase (EC 2.6.1.9), encoded by WP_031589393.1.
- H2O + L-Histidinol phosphate -> L-Histidinol + Phosphate in the cytosol. Histidinol-phosphatase (EC 3.1.3.15), encoded by WP_031589106.1 or WP_031589467.1.
- H2O + L-Histidinol + 2 NAD+ -> 3 H+ + L-Histidine + 2 NADH in the cytosol. Histidinol dehydrogenase (EC 1.1.1.23), encoded by WP_031589468.1.
- ATP + Alpha-D-Ribose 5-phosphate <-> AMP + H+ + 5-Phospho-alpha-D-ribose 1-diphosphate in the cytosol. Phosphoribosylpyrophosphate synthetase (EC 2.7.6.1), encoded by WP_029071585.1.
- ATP + 5-Phospho-alpha-D-ribose 1-diphosphate -> Diphosphate + 1-(5-Phosphoribosyl)-ATP in the cytosol. ATP phosphoribosyltransferase (EC 2.4.2.17), encoded by WP_031589469.1.
- H2O + 1-(5-Phosphoribosyl)-ATP -> H+ + Diphosphate + 1-(5-Phosphoribosyl)-AMP in the cytosol. Phosphoribosyl-ATP pyrophosphatase (EC 3.6.1.31), encoded by WP_029071241.1.

Subsystem: Histidine metabolism